Sulfur metabolism in Escherichia coli 2733950
Subsystem of AGORA2 Escherichia coli 2733950, a genome-scale metabolic model of Escherichia coli 2733950, version 2.01. It holds 13 reactions and 21 genes.

1. S-Alkyl-L-cysteine S-oxide alkyl-sulfenate-lyase
   S-Alkyl-L-cysteine S-oxide <-> 2-aminoacrylic acid + Alkyl sulfenate  (cytosol)
   Genes: EC2733950_RS18390 or WP_000763931.1

2. Adenosine phosphosulfate reductase (Menaquinol), EC 1.8.4.8
   Menaquinol 8 + Phosphoadenosine phosphosulfate -> 2 proton + Menaquinone 8 + adenosine 3,5-bismonophosphate(4-) + Sulfite  (cytosol)
   Genes: 1125635.3.3246_12.peg

3. sulfite reductase (NADPH2), EC 1.8.1.2
   5 proton + 3 Nicotinamide adenine dinucleotide phosphate - reduced + Sulfite -> 3 Water + Hydrogen sulfide + 3 Nicotinamide adenine dinucleotide phosphate  (cytosol)
   Genes: 1125635.3.3247_14.peg or 1125635.3.3248_15.peg

4. Thiosulfate thiol sulfurtransferase
   2 Reduced glutathione + thiosulfate(2-) <-> Oxidized glutathione + Hydrogen sulfide + Sulfite  (cytosol)
   Genes: WP_000144564.1

5. Thiosulfate Sulfurtransferase, EC 2.8.1.1
   hydrogen cyanide + thiosulfate(2-) <-> proton + Sulfite + thiocyanate  (cytosol)
   Genes: EC2733950_RS20225

6. thiol-containing-reductant:hydroperoxide oxidoreductase
   2 Aryl thiol + Hydroperoxide <-> Water + alcohol + Oxidized thiol-containing reductant (R-S-S-R)  (cytosol)
   Genes: WP_001068682.1

7. S-Methyl-3-phospho-1-thio-D-glycerate phosphohydrolase
   Water + S-Methyl-3-phospho-1-thio-D-glycerate <-> proton + S-Methyl-1-thio-D-glycerate + hydrogenphosphate  (cytosol)
   Genes: EC2733950_RS21550 or WP_000032691.1 or EC2733950_RS20020

8. Sulfoacetaldehyde acetyltransferase, EC 2.3.3.15
   hydrogenphosphate + Sulfoacetaldehyde -> Acetyl phosphate + proton + Sulfite  (cytosol)
   Genes: EC2733950_RS03515 or WP_001285928.1

9. Sulfate adenyltransferase, EC 2.7.7.4
   ATP + GTP + Water + sulfate -> 5-adenylyl sulfate(2-) + GDP + hydrogenphosphate + Diphosphate  (cytosol)
   Genes: EC2733950_RS16350 and EC2733950_RS16345

10. Taurine dioxygenase, EC 1.14.11.17
   2-Oxoglutarate + O2 + Taurine -> Aminoacetaldehyde + Carbon dioxide + proton + Sulfite + Succinate  (cytosol)
   Genes: EC2733950_RS03685

11. FMN-dependent monooxygenase taurine
   Reduced FMN + O2 + Taurine -> Aminoacetaldehyde + FMN + Water + proton + Sulfite  (cytosol)
   Genes: EC2733950_RS06895 or WP_000056006.1

12. AMP,sulfite:thioredoxin-disulfide oxidoreductase(adenosine-5-phosphosulfate-forming), EC 1.8.4.10
   Water + Phosphoadenosine phosphosulfate + Reduced thioredoxin -> AMP + 2 proton + hydrogenphosphate + Sulfite + Oxidized thioredoxin  (cytosol)
   Genes: unknown gene and EC2733950_RS16445

13. Thioredoxin reductase (EC 1.8.1.9)
   proton + Nicotinamide adenine dinucleotide phosphate - reduced + Oxidized thioredoxin <-> Nicotinamide adenine dinucleotide phosphate + Reduced thioredoxin  (cytosol)
   Genes: EC2733950_RS06645 or WP_000537418.1